KBase model GCF_000019345.1: Ascorbate and aldarate metabolism
Organism: Ureaplasma parvum serovar 3 str. ATCC 27815
4 reactions.
The model file names no subsystems; reactions are grouped by the subsystem or pathway that their identifiers have in BiGG, VMH, KEGG or MetaCyc, so a group may be only a fragment of its pathway.

reaction | equation | compartment | EC | gene rule | PMID
2-dehydro-3-deoxy-L-pentonate glycolaldehyde-lyase (pyruvate-forming) | Pyruvate + Glycolaldehyde -> 2-Dehydro-3-deoxy-L-pentonate | cytosol | 4.1.2.18, 4.1.2.28 | - | -
2-Dehydro-3-deoxy-L-arabinonate hydro-lyase | 2-Dehydro-3-deoxy-L-pentonate -> H2O + 2,5-Dioxopentanoate | cytosol | 4.2.1.141, 4.2.1.43 | - | -
5-Dehydro-4-deoxy-D-glucarate tartronate-semialdehyde-lyase | Pyruvate + Tartronate semialdehyde -> 5-Dehydro-4-deoxy-D-glucarate | cytosol | 4.1.2.20 | - | -
5-Dehydro-4-deoxy-D-glucarate hydro-lyase (decarboxylating) | H+ + 5-Dehydro-4-deoxy-D-glucarate -> H2O + CO2 + 2,5-Dioxopentanoate | cytosol | 4.2.1.41 | - | -